Amino Acid Metabolism in Achromobacter xylosoxidans
Subsystem of Achromobacter xylosoxidans GCA_001299295.1 (cristalzucsd/Achromobacter_xylosoxidans), a genome-scale metabolic model of Achromobacter xylosoxidans. It holds 4 reactions.
The model file names no subsystems; reactions are grouped by the subsystem or pathway that their identifiers have in BiGG, VMH, KEGG or MetaCyc, so a group may be only a fragment of its pathway.

1. Aminopeptidase
   H2O + Gly glu L ⇌ L-Glutamate + Glycine  (cytoplasm)

2. Aminopeptidase
   H2O + Gly asn L ⇌ Glycine + L-Asparagine  (cytoplasm)

3. Aminopeptidase
   H2O + Gly pro L → Glycine + L-Proline  (cytoplasm)

4. Aminopeptidase
   H2O + Ala L asp L ⇌ L-Aspartate + L-Alanine  (cytoplasm)